469618.10 (emmamglass/PATHGENN): Pyruvate metabolism
Organism: Fusobacterium varium ATCC 27725
9 reactions and 18 genes.
The model file names no subsystems; reactions are grouped by the subsystem or pathway that their identifiers have in BiGG, VMH, KEGG or MetaCyc, so a group may be only a fragment of its pathway.
Identifiers like gac:GACE_1621 are KEGG genes, often of other species, which seem to stand in for this genome's matching genes.

1. Glyoxalase Ii (rxn33079_c), EC 3.1.2.6
   (R)-S-Lactoylglutathione + H2O <=> GSH + D-Lactate + H+  (cytosol)
   Genes: gac:GACE_1621 or fva:FV113G1_12090 or haxi:HAALTHF_35130n or ssch:LH95_06060

2. (R)-S-Lactoylglutathione methylglyoxal-lyase (isomerizing) (rxn38132_c), EC 4.4.1.5
   (R)-S-Lactoylglutathione <=> 2-Oxopropanal + GSH  (cytosol)
   Genes: fva:FV113G1_29440 or efc:EFAU004_01644 or cpor:BED41_12395 or coh:EAV92_14300

3. D-Lactate Dehydrogenase (rxn34235_c), EC 1.1.1.28
   NAD + D-Lactate <=> NADH + Pyruvate + H+  (cytosol)
   Genes: ful:C4N20_06770 or fgo:C4N16_07380

4. NTP:pyruvate O2-phosphotransferase (rxn01667_c), EC 2.7.1.40
   NTP + Pyruvate <=> NDP + Phosphoenolpyruvate + H+  (cytosol)
   Genes: fva:FV113G1_15240 or fva:FV113G1_02380

5. 'malic' enzyme (rxn37872_c), EC 1.1.1.38, 1.1.1.39
   NAD + L-Malate <=> NADH + CO2 + Pyruvate  (cytosol)
   Genes: fva:FV113G1_25060

6. Pyruvate Formate Lyase (rxn34258_c), EC 2.3.1.54
   CoA + Pyruvate <=> Acetyl-CoA + Formate  (cytosol)
   Genes: fva:FV113G1_01690

7. Acetyl-CoA:propanoate CoA-transferase (rxn00677_c), EC 2.8.3.1
   Propionate + Acetyl-CoA <=> Propionyl-CoA + Acetate  (cytosol)
   Genes: fva:FV113G1_26860 or cpro:CPRO_16170

8. Ppdk (rxn20655_c), EC 2.7.9.1
   ATP + Phosphate + Pyruvate => PPi + AMP + Phosphoenolpyruvate + 2 H+  (cytosol)
   Genes: fva:FV113G1_27720

9. L-Lactate Dehydrogenase (Ferricytochrome) (rxn35452_c), EC 1.1.2.3
   2 Cytochrome c3+ + L-Lactate <=> 2 Cytochrome c2+ + Pyruvate + 2 H+  (cytosol)
   Genes: spiu:SPICUR_03650

Genes: gac:GACE_1621, fva:FV113G1_12090, haxi:HAALTHF_35130n, ssch:LH95_06060, fva:FV113G1_26860, cpro:CPRO_16170, fva:FV113G1_29440, efc:EFAU004_01644, cpor:BED41_12395, coh:EAV92_14300, fva:FV113G1_15240, fva:FV113G1_02380, fva:FV113G1_25060, fva:FV113G1_01690, fva:FV113G1_27720, ful:C4N20_06770, fgo:C4N16_07380, spiu:SPICUR_03650